iML1515_RBA (SchubertP/DeleteriousGenes): Reactions with no subsystem (part 89 of 91)
Organism: Escherichia coli str. K-12 substr. MG1655
5462 reactions and 1613 genes.

- 3 macromolecule b0929 (P02931) [outer membrane] + 435.6 rev efficiency MAN6Ptex_iso2_enzyme [cytosol] => 1.086 compartment density for om [outer membrane] + 1.086 compartment density for cell [cell]. MAN6Ptex_iso2_enzyme concentration (µmol), encoded by ompF.
- 3 macromolecule b2215 (P06996) [outer membrane] + 609.84 rev efficiency XTSNtex_iso4_enzyme [cytosol] => 1.101 compartment density for om [outer membrane] + 1.101 compartment density for cell [cell]. XTSNtex_iso4_enzyme concentration (µmol), encoded by ompC.
- 3 macromolecule b0241 (P02932) [outer membrane] + 110.88 rev efficiency GALTtex_iso1_enzyme [cytosol] => 1.053 compartment density for om [outer membrane] + 1.053 compartment density for cell [cell]. GALTtex_iso1_enzyme concentration (µmol), encoded by phoE.
- 3 macromolecule b0241 (P02932) [outer membrane] + 110.88 rev efficiency PACALDtex_iso1_enzyme [cytosol] => 1.053 compartment density for om [outer membrane] + 1.053 compartment density for cell [cell]. PACALDtex_iso1_enzyme concentration (µmol), encoded by phoE.
- 3 macromolecule b0929 (P02931) [outer membrane] + 586.08 rev efficiency CYANtex_iso2_enzyme [cytosol] => 1.086 compartment density for om [outer membrane] + 1.086 compartment density for cell [cell]. CYANtex_iso2_enzyme concentration (µmol), encoded by ompF.
- 3 macromolecule b2215 (P06996) [outer membrane] + 16363.6 fwd efficiency H2Otex_iso4_enzyme [cytosol] + 7920 rev efficiency H2Otex_iso4_enzyme [cytosol] => 1.101 compartment density for om [outer membrane] + 1.101 compartment density for cell [cell]. H2Otex_iso4_enzyme concentration (µmol), encoded by ompC.
- macromolecule b1377 (P77747) [outer membrane] + 47.52 rev efficiency TMAtex_iso3_enzyme [cytosol] => 0.377 compartment density for om [outer membrane] + 0.377 compartment density for cell [cell]. TMAtex_iso3_enzyme concentration (µmol), encoded by ompN.
- 3 macromolecule b0241 (P02932) [outer membrane] + 110.88 rev efficiency IDONtex_iso1_enzyme [cytosol] => 1.053 compartment density for om [outer membrane] + 1.053 compartment density for cell [cell]. IDONtex_iso1_enzyme concentration (µmol), encoded by phoE.
- 3 macromolecule b0929 (P02931) [outer membrane] + 586.08 rev efficiency LYXtex_iso2_enzyme [cytosol] => 1.086 compartment density for om [outer membrane] + 1.086 compartment density for cell [cell]. LYXtex_iso2_enzyme concentration (µmol), encoded by ompF.
- 3 macromolecule b2215 (P06996) [outer membrane] + 435.6 rev efficiency NACtex_iso4_enzyme [cytosol] => 1.101 compartment density for om [outer membrane] + 1.101 compartment density for cell [cell]. NACtex_iso4_enzyme concentration (µmol), encoded by ompC.
- macromolecule b1377 (P77747) [outer membrane] + 47.52 rev efficiency GLYC2Ptex_iso3_enzyme [cytosol] => 0.377 compartment density for om [outer membrane] + 0.377 compartment density for cell [cell]. GLYC2Ptex_iso3_enzyme concentration (µmol), encoded by ompN.
- macromolecule b1377 (P77747) [outer membrane] + 47.52 rev efficiency ORNtex_iso3_enzyme [cytosol] => 0.377 compartment density for om [outer membrane] + 0.377 compartment density for cell [cell]. ORNtex_iso3_enzyme concentration (µmol), encoded by ompN.
- macromolecule b1377 (P77747) [outer membrane] + 98.1818 fwd efficiency FE3tex_iso3_enzyme [cytosol] + 47.52 rev efficiency FE3tex_iso3_enzyme [cytosol] => 0.377 compartment density for om [outer membrane] + 0.377 compartment density for cell [cell]. FE3tex_iso3_enzyme concentration (µmol), encoded by ompN.
- 3 macromolecule b2215 (P06996) [outer membrane] + 900 fwd efficiency Zn2tex_iso4_enzyme [cytosol] + 435.6 rev efficiency Zn2tex_iso4_enzyme [cytosol] => 1.101 compartment density for om [outer membrane] + 1.101 compartment density for cell [cell]. Zn2tex_iso4_enzyme concentration (µmol), encoded by ompC.
- 3 macromolecule b0241 (P02932) [outer membrane] + 110.88 rev efficiency GLYC2Ptex_iso1_enzyme [cytosol] => 1.053 compartment density for om [outer membrane] + 1.053 compartment density for cell [cell]. GLYC2Ptex_iso1_enzyme concentration (µmol), encoded by phoE.
- 3 macromolecule b2215 (P06996) [outer membrane] + 900 fwd efficiency NI2tex_iso4_enzyme [cytosol] + 435.6 rev efficiency NI2tex_iso4_enzyme [cytosol] => 1.101 compartment density for om [outer membrane] + 1.101 compartment density for cell [cell]. NI2tex_iso4_enzyme concentration (µmol), encoded by ompC.
- 3 macromolecule b0929 (P02931) [outer membrane] + 435.6 rev efficiency DCMPtex_iso2_enzyme [cytosol] => 1.086 compartment density for om [outer membrane] + 1.086 compartment density for cell [cell]. DCMPtex_iso2_enzyme concentration (µmol), encoded by ompF.
- 3 macromolecule b0929 (P02931) [outer membrane] + 435.6 rev efficiency GLYCLTtex_iso2_enzyme [cytosol] => 1.086 compartment density for om [outer membrane] + 1.086 compartment density for cell [cell]. GLYCLTtex_iso2_enzyme concentration (µmol), encoded by ompF.
- 3 macromolecule b0241 (P02932) [outer membrane] + 110.88 rev efficiency SUCCtex_iso1_enzyme [cytosol] => 1.053 compartment density for om [outer membrane] + 1.053 compartment density for cell [cell]. SUCCtex_iso1_enzyme concentration (µmol), encoded by phoE.
- 3 macromolecule b0241 (P02932) [outer membrane] + 110.88 rev efficiency ASO3tex_iso1_enzyme [cytosol] => 1.053 compartment density for om [outer membrane] + 1.053 compartment density for cell [cell]. ASO3tex_iso1_enzyme concentration (µmol), encoded by phoE.
- 3 macromolecule b2215 (P06996) [outer membrane] + 435.6 rev efficiency THMtex_iso4_enzyme [cytosol] => 1.101 compartment density for om [outer membrane] + 1.101 compartment density for cell [cell]. THMtex_iso4_enzyme concentration (µmol), encoded by ompC.
- 3 macromolecule b2215 (P06996) [outer membrane] + 435.6 rev efficiency GLYC3Ptex_iso4_enzyme [cytosol] => 1.101 compartment density for om [outer membrane] + 1.101 compartment density for cell [cell]. GLYC3Ptex_iso4_enzyme concentration (µmol), encoded by ompC.
- 3 macromolecule b0929 (P02931) [outer membrane] + 435.6 rev efficiency PSERtex_iso2_enzyme [cytosol] => 1.086 compartment density for om [outer membrane] + 1.086 compartment density for cell [cell]. PSERtex_iso2_enzyme concentration (µmol), encoded by ompF.
- 3 macromolecule b2215 (P06996) [outer membrane] + 609.84 rev efficiency METDtex_iso4_enzyme [cytosol] => 1.101 compartment density for om [outer membrane] + 1.101 compartment density for cell [cell]. METDtex_iso4_enzyme concentration (µmol), encoded by ompC.
- 3 macromolecule b2215 (P06996) [outer membrane] + 435.6 rev efficiency TARTRDtex_iso4_enzyme [cytosol] => 1.101 compartment density for om [outer membrane] + 1.101 compartment density for cell [cell]. TARTRDtex_iso4_enzyme concentration (µmol), encoded by ompC.
- 3 macromolecule b0241 (P02932) [outer membrane] + 110.88 rev efficiency THRPtex_iso1_enzyme [cytosol] => 1.053 compartment density for om [outer membrane] + 1.053 compartment density for cell [cell]. THRPtex_iso1_enzyme concentration (µmol), encoded by phoE.
- 3 macromolecule b2215 (P06996) [outer membrane] + 609.84 rev efficiency UREAtex_iso4_enzyme [cytosol] => 1.101 compartment density for om [outer membrane] + 1.101 compartment density for cell [cell]. UREAtex_iso4_enzyme concentration (µmol), encoded by ompC.
- macromolecule b1377 (P77747) [outer membrane] + 47.52 rev efficiency ANHGMtex_iso3_enzyme [cytosol] => 0.377 compartment density for om [outer membrane] + 0.377 compartment density for cell [cell]. ANHGMtex_iso3_enzyme concentration (µmol), encoded by ompN.
- 3 macromolecule b2215 (P06996) [outer membrane] + 609.84 rev efficiency DHAtex_iso4_enzyme [cytosol] => 1.101 compartment density for om [outer membrane] + 1.101 compartment density for cell [cell]. DHAtex_iso4_enzyme concentration (µmol), encoded by ompC.
- 3 macromolecule b0241 (P02932) [outer membrane] + 110.88 rev efficiency NOtex_iso1_enzyme [cytosol] => 1.053 compartment density for om [outer membrane] + 1.053 compartment density for cell [cell]. NOtex_iso1_enzyme concentration (µmol), encoded by phoE.
- macromolecule b1377 (P77747) [outer membrane] + 47.52 rev efficiency DALAtex_iso3_enzyme [cytosol] => 0.377 compartment density for om [outer membrane] + 0.377 compartment density for cell [cell]. DALAtex_iso3_enzyme concentration (µmol), encoded by ompN.
- 3 macromolecule b0241 (P02932) [outer membrane] + 110.88 rev efficiency TYRPtex_iso1_enzyme [cytosol] => 1.053 compartment density for om [outer membrane] + 1.053 compartment density for cell [cell]. TYRPtex_iso1_enzyme concentration (µmol), encoded by phoE.
- 3 macromolecule b0929 (P02931) [outer membrane] + 435.6 rev efficiency NACtex_iso2_enzyme [cytosol] => 1.086 compartment density for om [outer membrane] + 1.086 compartment density for cell [cell]. NACtex_iso2_enzyme concentration (µmol), encoded by ompF.
- 3 macromolecule b0929 (P02931) [outer membrane] + 435.6 rev efficiency ORNtex_iso2_enzyme [cytosol] => 1.086 compartment density for om [outer membrane] + 1.086 compartment density for cell [cell]. ORNtex_iso2_enzyme concentration (µmol), encoded by ompF.
- 3 macromolecule b0929 (P02931) [outer membrane] + 435.6 fwd efficiency Htex_iso2_enzyme [cytosol] + 1306.8 rev efficiency Htex_iso2_enzyme [cytosol] => 1.086 compartment density for om [outer membrane] + 1.086 compartment density for cell [cell]. Htex_iso2_enzyme concentration (µmol), encoded by ompF.
- 3 macromolecule b0929 (P02931) [outer membrane] + 435.6 rev efficiency HG2tex_iso2_enzyme [cytosol] => 1.086 compartment density for om [outer membrane] + 1.086 compartment density for cell [cell]. HG2tex_iso2_enzyme concentration (µmol), encoded by ompF.
- macromolecule b1377 (P77747) [outer membrane] + 47.52 rev efficiency 34dhpactex_iso3_enzyme [cytosol] => 0.377 compartment density for om [outer membrane] + 0.377 compartment density for cell [cell]. 34dhpactex_iso3_enzyme concentration (µmol), encoded by ompN.
- 3 macromolecule b2215 (P06996) [outer membrane] + 435.6 rev efficiency DXYLONtex_iso3_enzyme [cytosol] => 1.101 compartment density for om [outer membrane] + 1.101 compartment density for cell [cell]. DXYLONtex_iso3_enzyme concentration (µmol), encoded by ompC.
- 3 macromolecule b2215 (P06996) [outer membrane] + 435.6 rev efficiency FORtex_iso4_enzyme [cytosol] => 1.101 compartment density for om [outer membrane] + 1.101 compartment density for cell [cell]. FORtex_iso4_enzyme concentration (µmol), encoded by ompC.
- macromolecule b1377 (P77747) [outer membrane] + 47.52 fwd efficiency FMNtex_iso3_enzyme [cytosol] => 0.377 compartment density for om [outer membrane] + 0.377 compartment density for cell [cell]. FMNtex_iso3_enzyme concentration (µmol), encoded by ompN.
- 3 macromolecule b0929 (P02931) [outer membrane] + 586.08 rev efficiency ADEtex_iso2_enzyme [cytosol] => 1.086 compartment density for om [outer membrane] + 1.086 compartment density for cell [cell]. ADEtex_iso2_enzyme concentration (µmol), encoded by ompF.
- 3 macromolecule b0929 (P02931) [outer membrane] + 586.08 rev efficiency XANtex_iso2_enzyme [cytosol] => 1.086 compartment density for om [outer membrane] + 1.086 compartment density for cell [cell]. XANtex_iso2_enzyme concentration (µmol), encoded by ompF.
- macromolecule b1377 (P77747) [outer membrane] + 47.52 rev efficiency DGMPtex_iso3_enzyme [cytosol] => 0.377 compartment density for om [outer membrane] + 0.377 compartment density for cell [cell]. DGMPtex_iso3_enzyme concentration (µmol), encoded by ompN.
- 3 macromolecule b0241 (P02932) [outer membrane] + 110.88 rev efficiency ACSERtex_iso1_enzyme [cytosol] => 1.053 compartment density for om [outer membrane] + 1.053 compartment density for cell [cell]. ACSERtex_iso1_enzyme concentration (µmol), encoded by phoE.
- 3 macromolecule b2215 (P06996) [outer membrane] + 435.6 rev efficiency ANHGMtex_iso4_enzyme [cytosol] => 1.101 compartment density for om [outer membrane] + 1.101 compartment density for cell [cell]. ANHGMtex_iso4_enzyme concentration (µmol), encoded by ompC.
- 3 macromolecule b0241 (P02932) [outer membrane] + 110.88 rev efficiency GSNtex_iso1_enzyme [cytosol] => 1.053 compartment density for om [outer membrane] + 1.053 compartment density for cell [cell]. GSNtex_iso1_enzyme concentration (µmol), encoded by phoE.
- 3 macromolecule b0929 (P02931) [outer membrane] + 586.08 rev efficiency 12PPDStex_iso2_enzyme [cytosol] => 1.086 compartment density for om [outer membrane] + 1.086 compartment density for cell [cell]. 12PPDStex_iso2_enzyme concentration (µmol), encoded by ompF.
- macromolecule b1377 (P77747) [outer membrane] + 98.1818 fwd efficiency SELtex_iso3_enzyme [cytosol] + 47.52 rev efficiency SELtex_iso3_enzyme [cytosol] => 0.377 compartment density for om [outer membrane] + 0.377 compartment density for cell [cell]. SELtex_iso3_enzyme concentration (µmol), encoded by ompN.
- 3 macromolecule b2215 (P06996) [outer membrane] + 435.6 rev efficiency SO3tex_iso4_enzyme [cytosol] => 1.101 compartment density for om [outer membrane] + 1.101 compartment density for cell [cell]. SO3tex_iso4_enzyme concentration (µmol), encoded by ompC.
- macromolecule b1377 (P77747) [outer membrane] + 47.52 rev efficiency SBTtex_iso3_enzyme [cytosol] => 0.377 compartment density for om [outer membrane] + 0.377 compartment density for cell [cell]. SBTtex_iso3_enzyme concentration (µmol), encoded by ompN.
- 3 macromolecule b0929 (P02931) [outer membrane] + 586.08 rev efficiency GLYBtex_iso2_enzyme [cytosol] => 1.086 compartment density for om [outer membrane] + 1.086 compartment density for cell [cell]. GLYBtex_iso2_enzyme concentration (µmol), encoded by ompF.
- 3 macromolecule b0929 (P02931) [outer membrane] + 586.08 rev efficiency ACGALtex_iso2_enzyme [cytosol] => 1.086 compartment density for om [outer membrane] + 1.086 compartment density for cell [cell]. ACGALtex_iso2_enzyme concentration (µmol), encoded by ompF.
- 3 macromolecule b0929 (P02931) [outer membrane] + 435.6 rev efficiency 3HPPtex_iso2_enzyme [cytosol] => 1.086 compartment density for om [outer membrane] + 1.086 compartment density for cell [cell]. 3HPPtex_iso2_enzyme concentration (µmol), encoded by ompF.
- 3 macromolecule b2215 (P06996) [outer membrane] + 435.6 fwd efficiency Ftex_iso4_enzyme [cytosol] + 435.6 rev efficiency Ftex_iso4_enzyme [cytosol] => 1.101 compartment density for om [outer membrane] + 1.101 compartment density for cell [cell]. Ftex_iso4_enzyme concentration (µmol), encoded by ompC.
- macromolecule b1377 (P77747) [outer membrane] + 47.52 rev efficiency CHLtex_iso3_enzyme [cytosol] => 0.377 compartment density for om [outer membrane] + 0.377 compartment density for cell [cell]. CHLtex_iso3_enzyme concentration (µmol), encoded by ompN.
- 3 macromolecule b0929 (P02931) [outer membrane] + 435.6 rev efficiency O2Stex_iso2_enzyme [cytosol] => 1.086 compartment density for om [outer membrane] + 1.086 compartment density for cell [cell]. O2Stex_iso2_enzyme concentration (µmol), encoded by ompF.
- 3 macromolecule b2215 (P06996) [outer membrane] => 1.101 compartment density for om [outer membrane] + 1.101 compartment density for cell [cell]. ACMUMtex_iso4_enzyme concentration (µmol), encoded by ompC.
- macromolecule b1377 (P77747) [outer membrane] + 98.1818 fwd efficiency GLCtex_copy2_iso3_enzyme [cytosol] + 47.52 rev efficiency GLCtex_copy2_iso3_enzyme [cytosol] => 0.377 compartment density for om [outer membrane] + 0.377 compartment density for cell [cell]. GLCtex_copy2_iso3_enzyme concentration (µmol), encoded by ompN.
- 3 macromolecule b2215 (P06996) [outer membrane] + 435.6 rev efficiency 3HPPtex_iso4_enzyme [cytosol] => 1.101 compartment density for om [outer membrane] + 1.101 compartment density for cell [cell]. 3HPPtex_iso4_enzyme concentration (µmol), encoded by ompC.
- 3 macromolecule b0929 (P02931) [outer membrane] + 586.08 rev efficiency NOtex_iso2_enzyme [cytosol] => 1.086 compartment density for om [outer membrane] + 1.086 compartment density for cell [cell]. NOtex_iso2_enzyme concentration (µmol), encoded by ompF.
- 3 macromolecule b2215 (P06996) [outer membrane] + 435.6 rev efficiency UDPGtex_iso4_enzyme [cytosol] => 1.101 compartment density for om [outer membrane] + 1.101 compartment density for cell [cell]. UDPGtex_iso4_enzyme concentration (µmol), encoded by ompC.
- 3 macromolecule b0241 (P02932) [outer membrane] + 110.88 rev efficiency MNLtex_iso1_enzyme [cytosol] => 1.053 compartment density for om [outer membrane] + 1.053 compartment density for cell [cell]. MNLtex_iso1_enzyme concentration (µmol), encoded by phoE.
- 3 macromolecule b0929 (P02931) [outer membrane] + 293.04 rev efficiency ACALDtex_iso2_enzyme [cytosol] => 1.086 compartment density for om [outer membrane] + 1.086 compartment density for cell [cell]. ACALDtex_iso2_enzyme concentration (µmol), encoded by ompF.
- 3 macromolecule b0929 (P02931) [outer membrane] + 435.6 rev efficiency GLCURtex_iso2_enzyme [cytosol] => 1.086 compartment density for om [outer membrane] + 1.086 compartment density for cell [cell]. GLCURtex_iso2_enzyme concentration (µmol), encoded by ompF.
- 3 macromolecule b0929 (P02931) [outer membrane] + 435.6 rev efficiency GALCTNLtex_iso2_enzyme [cytosol] => 1.086 compartment density for om [outer membrane] + 1.086 compartment density for cell [cell]. GALCTNLtex_iso2_enzyme concentration (µmol), encoded by ompF.
- macromolecule b1377 (P77747) [outer membrane] + 47.52 rev efficiency NMNtex_iso3_enzyme [cytosol] => 0.377 compartment density for om [outer membrane] + 0.377 compartment density for cell [cell]. NMNtex_iso3_enzyme concentration (µmol), encoded by ompN.
- 3 macromolecule b2215 (P06996) [outer membrane] + 609.84 rev efficiency CYStex_iso4_enzyme [cytosol] => 1.101 compartment density for om [outer membrane] + 1.101 compartment density for cell [cell]. CYStex_iso4_enzyme concentration (µmol), encoded by ompC.
- 3 macromolecule b0241 (P02932) [outer membrane] + 110.88 rev efficiency METSOX1tex_iso1_enzyme [cytosol] => 1.053 compartment density for om [outer membrane] + 1.053 compartment density for cell [cell]. METSOX1tex_iso1_enzyme concentration (µmol), encoded by phoE.
- 3 macromolecule b0241 (P02932) [outer membrane] + 110.88 rev efficiency ASPtex_iso1_enzyme [cytosol] => 1.053 compartment density for om [outer membrane] + 1.053 compartment density for cell [cell]. ASPtex_iso1_enzyme concentration (µmol), encoded by phoE.
- macromolecule b1377 (P77747) [outer membrane] + 47.52 rev efficiency 23CAMPtex_iso3_enzyme [cytosol] => 0.377 compartment density for om [outer membrane] + 0.377 compartment density for cell [cell]. 23CAMPtex_iso3_enzyme concentration (µmol), encoded by ompN.
- 3 macromolecule b2215 (P06996) [outer membrane] + 609.84 rev efficiency TMAOtex_iso4_enzyme [cytosol] => 1.101 compartment density for om [outer membrane] + 1.101 compartment density for cell [cell]. TMAOtex_iso4_enzyme concentration (µmol), encoded by ompC.
- 3 macromolecule b0241 (P02932) [outer membrane] + 229.091 fwd efficiency MG2tex_iso1_enzyme [cytosol] + 110.88 rev efficiency MG2tex_iso1_enzyme [cytosol] => 1.053 compartment density for om [outer membrane] + 1.053 compartment density for cell [cell]. MG2tex_iso1_enzyme concentration (µmol), encoded by phoE.
- 3 macromolecule b0241 (P02932) [outer membrane] + 110.88 rev efficiency CD2tex_iso1_enzyme [cytosol] => 1.053 compartment density for om [outer membrane] + 1.053 compartment density for cell [cell]. CD2tex_iso1_enzyme concentration (µmol), encoded by phoE.
- 3 macromolecule b0929 (P02931) [outer membrane] + 586.08 rev efficiency ARBtex_iso2_enzyme [cytosol] => 1.086 compartment density for om [outer membrane] + 1.086 compartment density for cell [cell]. ARBtex_iso2_enzyme concentration (µmol), encoded by ompF.
- macromolecule b1377 (P77747) [outer membrane] + 47.52 rev efficiency VALtex_iso3_enzyme [cytosol] => 0.377 compartment density for om [outer membrane] + 0.377 compartment density for cell [cell]. VALtex_iso3_enzyme concentration (µmol), encoded by ompN.
- macromolecule b1377 (P77747) [outer membrane] + 47.52 rev efficiency UDPGLCURtex_iso3_enzyme [cytosol] => 0.377 compartment density for om [outer membrane] + 0.377 compartment density for cell [cell]. UDPGLCURtex_iso3_enzyme concentration (µmol), encoded by ompN.
- 3 macromolecule b0929 (P02931) [outer membrane] + 586.08 rev efficiency PROGLYtex_iso2_enzyme [cytosol] => 1.086 compartment density for om [outer membrane] + 1.086 compartment density for cell [cell]. PROGLYtex_iso2_enzyme concentration (µmol), encoded by ompF.
- 3 macromolecule b2215 (P06996) [outer membrane] + 435.6 rev efficiency GALCTNtex_iso4_enzyme [cytosol] => 1.101 compartment density for om [outer membrane] + 1.101 compartment density for cell [cell]. GALCTNtex_iso4_enzyme concentration (µmol), encoded by ompC.
- 3 macromolecule b0241 (P02932) [outer membrane] + 110.88 rev efficiency CGLYtex_iso1_enzyme [cytosol] => 1.053 compartment density for om [outer membrane] + 1.053 compartment density for cell [cell]. CGLYtex_iso1_enzyme concentration (µmol), encoded by phoE.
- 3 macromolecule b2215 (P06996) [outer membrane] + 435.6 rev efficiency AGMtex_iso4_enzyme [cytosol] => 1.101 compartment density for om [outer membrane] + 1.101 compartment density for cell [cell]. AGMtex_iso4_enzyme concentration (µmol), encoded by ompC.
- macromolecule b1377 (P77747) [outer membrane] + 47.52 rev efficiency MEOHtex_iso3_enzyme [cytosol] => 0.377 compartment density for om [outer membrane] + 0.377 compartment density for cell [cell]. MEOHtex_iso3_enzyme concentration (µmol), encoded by ompN.
- macromolecule b1377 (P77747) [outer membrane] + 47.52 rev efficiency SUCRtex_iso3_enzyme [cytosol] => 0.377 compartment density for om [outer membrane] + 0.377 compartment density for cell [cell]. SUCRtex_iso3_enzyme concentration (µmol), encoded by ompN.
- macromolecule b1377 (P77747) [outer membrane] + 47.52 rev efficiency SKMtex_iso3_enzyme [cytosol] => 0.377 compartment density for om [outer membrane] + 0.377 compartment density for cell [cell]. SKMtex_iso3_enzyme concentration (µmol), encoded by ompN.
- 3 macromolecule b2215 (P06996) [outer membrane] + 1260 fwd efficiency CO2tex_iso4_enzyme [cytosol] + 609.84 rev efficiency CO2tex_iso4_enzyme [cytosol] => 1.101 compartment density for om [outer membrane] + 1.101 compartment density for cell [cell]. CO2tex_iso4_enzyme concentration (µmol), encoded by ompC.
- macromolecule b1377 (P77747) [outer membrane] + 47.52 rev efficiency UDPGtex_iso3_enzyme [cytosol] => 0.377 compartment density for om [outer membrane] + 0.377 compartment density for cell [cell]. UDPGtex_iso3_enzyme concentration (µmol), encoded by ompN.
- 3 macromolecule b0241 (P02932) [outer membrane] + 110.88 rev efficiency SO3tex_iso1_enzyme [cytosol] => 1.053 compartment density for om [outer membrane] + 1.053 compartment density for cell [cell]. SO3tex_iso1_enzyme concentration (µmol), encoded by phoE.
- 3 macromolecule b0241 (P02932) [outer membrane] + 110.88 rev efficiency MSO3tex_iso1_enzyme [cytosol] => 1.053 compartment density for om [outer membrane] + 1.053 compartment density for cell [cell]. MSO3tex_iso1_enzyme concentration (µmol), encoded by phoE.
- 3 macromolecule b2215 (P06996) [outer membrane] + 609.84 rev efficiency ABUTtex_iso4_enzyme [cytosol] => 1.101 compartment density for om [outer membrane] + 1.101 compartment density for cell [cell]. ABUTtex_iso4_enzyme concentration (µmol), encoded by ompC.
- 3 macromolecule b2215 (P06996) [outer membrane] + 435.6 rev efficiency GALCTNLtex_iso4_enzyme [cytosol] => 1.101 compartment density for om [outer membrane] + 1.101 compartment density for cell [cell]. GALCTNLtex_iso4_enzyme concentration (µmol), encoded by ompC.
- 3 macromolecule b2215 (P06996) [outer membrane] + 435.6 rev efficiency CUtex_iso4_enzyme [cytosol] => 1.101 compartment density for om [outer membrane] + 1.101 compartment density for cell [cell]. CUtex_iso4_enzyme concentration (µmol), encoded by ompC.
- 3 macromolecule b0241 (P02932) [outer membrane] + 110.88 rev efficiency TREtex_iso1_enzyme [cytosol] => 1.053 compartment density for om [outer membrane] + 1.053 compartment density for cell [cell]. TREtex_iso1_enzyme concentration (µmol), encoded by phoE.
- macromolecule b1377 (P77747) [outer membrane] + 47.52 rev efficiency 3CMPtex_iso3_enzyme [cytosol] => 0.377 compartment density for om [outer membrane] + 0.377 compartment density for cell [cell]. 3CMPtex_iso3_enzyme concentration (µmol), encoded by ompN.
- macromolecule b1377 (P77747) [outer membrane] + 47.52 rev efficiency PSCLYStex_iso3_enzyme [cytosol] => 0.377 compartment density for om [outer membrane] + 0.377 compartment density for cell [cell]. PSCLYStex_iso3_enzyme concentration (µmol), encoded by ompN.
- 3 macromolecule b0241 (P02932) [outer membrane] + 110.88 rev efficiency CRNtex_iso1_enzyme [cytosol] => 1.053 compartment density for om [outer membrane] + 1.053 compartment density for cell [cell]. CRNtex_iso1_enzyme concentration (µmol), encoded by phoE.
- 3 macromolecule b2215 (P06996) [outer membrane] + 435.6 rev efficiency GLYC2Ptex_iso4_enzyme [cytosol] => 1.101 compartment density for om [outer membrane] + 1.101 compartment density for cell [cell]. GLYC2Ptex_iso4_enzyme concentration (µmol), encoded by ompC.
- 3 macromolecule b0929 (P02931) [outer membrane] + 900 fwd efficiency MG2tex_iso2_enzyme [cytosol] + 435.6 rev efficiency MG2tex_iso2_enzyme [cytosol] => 1.086 compartment density for om [outer membrane] + 1.086 compartment density for cell [cell]. MG2tex_iso2_enzyme concentration (µmol), encoded by ompF.
- macromolecule b1377 (P77747) [outer membrane] + 47.52 rev efficiency BUTSO3tex_iso3_enzyme [cytosol] => 0.377 compartment density for om [outer membrane] + 0.377 compartment density for cell [cell]. BUTSO3tex_iso3_enzyme concentration (µmol), encoded by ompN.
- 3 macromolecule b0241 (P02932) [outer membrane] + 110.88 rev efficiency ALAtex_iso1_enzyme [cytosol] => 1.053 compartment density for om [outer membrane] + 1.053 compartment density for cell [cell]. ALAtex_iso1_enzyme concentration (µmol), encoded by phoE.
- 3 macromolecule b0241 (P02932) [outer membrane] + 229.091 fwd efficiency FE2tex_iso1_enzyme [cytosol] + 110.88 rev efficiency FE2tex_iso1_enzyme [cytosol] => 1.053 compartment density for om [outer membrane] + 1.053 compartment density for cell [cell]. FE2tex_iso1_enzyme concentration (µmol), encoded by phoE.
- 3 macromolecule b0241 (P02932) [outer membrane] => 1.053 compartment density for om [outer membrane] + 1.053 compartment density for cell [cell]. ACMUMtex_iso1_enzyme concentration (µmol), encoded by phoE.
- macromolecule b1377 (P77747) [outer membrane] + 47.52 rev efficiency DIMPtex_iso3_enzyme [cytosol] => 0.377 compartment density for om [outer membrane] + 0.377 compartment density for cell [cell]. DIMPtex_iso3_enzyme concentration (µmol), encoded by ompN.
- macromolecule b1377 (P77747) [outer membrane] + 47.52 rev efficiency GALTtex_iso3_enzyme [cytosol] => 0.377 compartment density for om [outer membrane] + 0.377 compartment density for cell [cell]. GALTtex_iso3_enzyme concentration (µmol), encoded by ompN.
- 3 macromolecule b2215 (P06996) [outer membrane] + 435.6 rev efficiency NO3tex_iso4_enzyme [cytosol] => 1.101 compartment density for om [outer membrane] + 1.101 compartment density for cell [cell]. NO3tex_iso4_enzyme concentration (µmol), encoded by ompC.
- 3 macromolecule b0929 (P02931) [outer membrane] + 435.6 rev efficiency GALCTtex_iso2_enzyme [cytosol] => 1.086 compartment density for om [outer membrane] + 1.086 compartment density for cell [cell]. GALCTtex_iso2_enzyme concentration (µmol), encoded by ompF.
- 3 macromolecule b0241 (P02932) [outer membrane] + 110.88 rev efficiency LYXtex_iso1_enzyme [cytosol] => 1.053 compartment density for om [outer membrane] + 1.053 compartment density for cell [cell]. LYXtex_iso1_enzyme concentration (µmol), encoded by phoE.
- 3 macromolecule b2215 (P06996) [outer membrane] + 900 fwd efficiency NH4tex_iso4_enzyme [cytosol] + 435.6 rev efficiency NH4tex_iso4_enzyme [cytosol] => 1.101 compartment density for om [outer membrane] + 1.101 compartment density for cell [cell]. NH4tex_iso4_enzyme concentration (µmol), encoded by ompC.
- macromolecule b1377 (P77747) [outer membrane] + 47.52 rev efficiency CGLYtex_iso3_enzyme [cytosol] => 0.377 compartment density for om [outer membrane] + 0.377 compartment density for cell [cell]. CGLYtex_iso3_enzyme concentration (µmol), encoded by ompN.
- macromolecule b1377 (P77747) [outer membrane] + 47.52 rev efficiency GDPtex_iso3_enzyme [cytosol] => 0.377 compartment density for om [outer membrane] + 0.377 compartment density for cell [cell]. GDPtex_iso3_enzyme concentration (µmol), encoded by ompN.
- macromolecule b1377 (P77747) [outer membrane] + 47.52 rev efficiency GLYC3Ptex_iso3_enzyme [cytosol] => 0.377 compartment density for om [outer membrane] + 0.377 compartment density for cell [cell]. GLYC3Ptex_iso3_enzyme concentration (µmol), encoded by ompN.
- 3 macromolecule b0241 (P02932) [outer membrane] + 110.88 rev efficiency ISETACtex_iso1_enzyme [cytosol] => 1.053 compartment density for om [outer membrane] + 1.053 compartment density for cell [cell]. ISETACtex_iso1_enzyme concentration (µmol), encoded by phoE.
- macromolecule b1377 (P77747) [outer membrane] + 98.1818 fwd efficiency CA2tex_iso3_enzyme [cytosol] + 47.52 rev efficiency CA2tex_iso3_enzyme [cytosol] => 0.377 compartment density for om [outer membrane] + 0.377 compartment density for cell [cell]. CA2tex_iso3_enzyme concentration (µmol), encoded by ompN.
- 3 macromolecule b0929 (P02931) [outer membrane] + 586.08 rev efficiency INSTtex_iso2_enzyme [cytosol] => 1.086 compartment density for om [outer membrane] + 1.086 compartment density for cell [cell]. INSTtex_iso2_enzyme concentration (µmol), encoded by ompF.
- 3 macromolecule b0241 (P02932) [outer membrane] + 110.88 fwd efficiency PSURItex_iso1_enzyme [cytosol] + 110.88 rev efficiency PSURItex_iso1_enzyme [cytosol] => 1.053 compartment density for om [outer membrane] + 1.053 compartment density for cell [cell]. PSURItex_iso1_enzyme concentration (µmol), encoded by phoE.
- 3 macromolecule b0929 (P02931) [outer membrane] + 435.6 rev efficiency 3GMPtex_iso2_enzyme [cytosol] => 1.086 compartment density for om [outer membrane] + 1.086 compartment density for cell [cell]. 3GMPtex_iso2_enzyme concentration (µmol), encoded by ompF.
- 3 macromolecule b0929 (P02931) [outer membrane] + 435.6 rev efficiency DXYLONtex_iso1_enzyme [cytosol] => 1.086 compartment density for om [outer membrane] + 1.086 compartment density for cell [cell]. DXYLONtex_iso1_enzyme concentration (µmol), encoded by ompF.
- 3 macromolecule b0241 (P02932) [outer membrane] + 110.88 rev efficiency 3GMPtex_iso1_enzyme [cytosol] => 1.053 compartment density for om [outer membrane] + 1.053 compartment density for cell [cell]. 3GMPtex_iso1_enzyme concentration (µmol), encoded by phoE.
- 3 macromolecule b0241 (P02932) [outer membrane] + 110.88 rev efficiency XYLtex_iso1_enzyme [cytosol] => 1.053 compartment density for om [outer membrane] + 1.053 compartment density for cell [cell]. XYLtex_iso1_enzyme concentration (µmol), encoded by phoE.
- 3 macromolecule b0929 (P02931) [outer membrane] + 586.08 rev efficiency TAURtex_iso2_enzyme [cytosol] => 1.086 compartment density for om [outer membrane] + 1.086 compartment density for cell [cell]. TAURtex_iso2_enzyme concentration (µmol), encoded by ompF.
- macromolecule b1377 (P77747) [outer membrane] + 47.52 rev efficiency XMPtex_iso3_enzyme [cytosol] => 0.377 compartment density for om [outer membrane] + 0.377 compartment density for cell [cell]. XMPtex_iso3_enzyme concentration (µmol), encoded by ompN.
- 3 macromolecule b0241 (P02932) [outer membrane] + 110.88 rev efficiency ILEtex_iso1_enzyme [cytosol] => 1.053 compartment density for om [outer membrane] + 1.053 compartment density for cell [cell]. ILEtex_iso1_enzyme concentration (µmol), encoded by phoE.
- 3 macromolecule b2215 (P06996) [outer membrane] + 609.84 rev efficiency DMSOtex_iso4_enzyme [cytosol] => 1.101 compartment density for om [outer membrane] + 1.101 compartment density for cell [cell]. DMSOtex_iso4_enzyme concentration (µmol), encoded by ompC.
- 3 macromolecule b2215 (P06996) [outer membrane] + 435.6 rev efficiency AMPtex_iso4_enzyme [cytosol] => 1.101 compartment density for om [outer membrane] + 1.101 compartment density for cell [cell]. AMPtex_iso4_enzyme concentration (µmol), encoded by ompC.
- 3 macromolecule b0929 (P02931) [outer membrane] + 435.6 rev efficiency CITtex_iso2_enzyme [cytosol] => 1.086 compartment density for om [outer membrane] + 1.086 compartment density for cell [cell]. CITtex_iso2_enzyme concentration (µmol), encoded by ompF.
- macromolecule b1377 (P77747) [outer membrane] + 47.52 rev efficiency G3PEtex_iso3_enzyme [cytosol] => 0.377 compartment density for om [outer membrane] + 0.377 compartment density for cell [cell]. G3PEtex_iso3_enzyme concentration (µmol), encoded by ompN.
- 3 macromolecule b0241 (P02932) [outer membrane] + 110.88 rev efficiency ACGALtex_iso1_enzyme [cytosol] => 1.053 compartment density for om [outer membrane] + 1.053 compartment density for cell [cell]. ACGALtex_iso1_enzyme concentration (µmol), encoded by phoE.
- macromolecule b1377 (P77747) [outer membrane] + 47.52 rev efficiency 12PPDStex_iso3_enzyme [cytosol] => 0.377 compartment density for om [outer membrane] + 0.377 compartment density for cell [cell]. 12PPDStex_iso3_enzyme concentration (µmol), encoded by ompN.
- 3 macromolecule b0241 (P02932) [outer membrane] + 110.88 rev efficiency CYANtex_iso1_enzyme [cytosol] => 1.053 compartment density for om [outer membrane] + 1.053 compartment density for cell [cell]. CYANtex_iso1_enzyme concentration (µmol), encoded by phoE.
- 3 macromolecule b2215 (P06996) [outer membrane] + 435.6 rev efficiency 3PEPTtex_iso4_enzyme [cytosol] => 1.101 compartment density for om [outer membrane] + 1.101 compartment density for cell [cell]. 3PEPTtex_iso4_enzyme concentration (µmol), encoded by ompC.
- 3 macromolecule b0241 (P02932) [outer membrane] + 110.88 rev efficiency PROGLYtex_iso1_enzyme [cytosol] => 1.053 compartment density for om [outer membrane] + 1.053 compartment density for cell [cell]. PROGLYtex_iso1_enzyme concentration (µmol), encoded by phoE.
- 3 macromolecule b2215 (P06996) [outer membrane] + 435.6 rev efficiency MMETtex_iso4_enzyme [cytosol] => 1.101 compartment density for om [outer membrane] + 1.101 compartment density for cell [cell]. MMETtex_iso4_enzyme concentration (µmol), encoded by ompC.
- macromolecule b1377 (P77747) [outer membrane] + 47.52 rev efficiency CLBtex_iso3_enzyme [cytosol] => 0.377 compartment density for om [outer membrane] + 0.377 compartment density for cell [cell]. CLBtex_iso3_enzyme concentration (µmol), encoded by ompN.
- 3 macromolecule b0241 (P02932) [outer membrane] + 110.88 rev efficiency AKGtex_iso1_enzyme [cytosol] => 1.053 compartment density for om [outer membrane] + 1.053 compartment density for cell [cell]. AKGtex_iso1_enzyme concentration (µmol), encoded by phoE.
- 3 macromolecule b0241 (P02932) [outer membrane] + 110.88 rev efficiency PYRtex_iso1_enzyme [cytosol] => 1.053 compartment density for om [outer membrane] + 1.053 compartment density for cell [cell]. PYRtex_iso1_enzyme concentration (µmol), encoded by phoE.
- 3 macromolecule b2215 (P06996) [outer membrane] + 435.6 rev efficiency PPTtex_iso4_enzyme [cytosol] => 1.101 compartment density for om [outer membrane] + 1.101 compartment density for cell [cell]. PPTtex_iso4_enzyme concentration (µmol), encoded by ompC.
- 3 macromolecule b2215 (P06996) [outer membrane] + 435.6 rev efficiency ASPtex_iso4_enzyme [cytosol] => 1.101 compartment density for om [outer membrane] + 1.101 compartment density for cell [cell]. ASPtex_iso4_enzyme concentration (µmol), encoded by ompC.
- 3 macromolecule b2215 (P06996) [outer membrane] + 609.84 rev efficiency XYLUtex_iso4_enzyme [cytosol] => 1.101 compartment density for om [outer membrane] + 1.101 compartment density for cell [cell]. XYLUtex_iso4_enzyme concentration (µmol), encoded by ompC.
- 3 macromolecule b2215 (P06996) [outer membrane] + 609.84 rev efficiency MANtex_iso4_enzyme [cytosol] => 1.101 compartment density for om [outer membrane] + 1.101 compartment density for cell [cell]. MANtex_iso4_enzyme concentration (µmol), encoded by ompC.
- 3 macromolecule b2215 (P06996) [outer membrane] + 435.6 rev efficiency 23CGMPtex_iso4_enzyme [cytosol] => 1.101 compartment density for om [outer membrane] + 1.101 compartment density for cell [cell]. 23CGMPtex_iso4_enzyme concentration (µmol), encoded by ompC.
- 3 macromolecule b2215 (P06996) [outer membrane] + 900 fwd efficiency MG2tex_iso4_enzyme [cytosol] + 435.6 rev efficiency MG2tex_iso4_enzyme [cytosol] => 1.101 compartment density for om [outer membrane] + 1.101 compartment density for cell [cell]. MG2tex_iso4_enzyme concentration (µmol), encoded by ompC.
- macromolecule b1377 (P77747) [outer membrane] + 47.52 rev efficiency SUCCtex_iso3_enzyme [cytosol] => 0.377 compartment density for om [outer membrane] + 0.377 compartment density for cell [cell]. SUCCtex_iso3_enzyme concentration (µmol), encoded by ompN.
- 3 macromolecule b0929 (P02931) [outer membrane] + 586.08 rev efficiency UREAtex_iso2_enzyme [cytosol] => 1.086 compartment density for om [outer membrane] + 1.086 compartment density for cell [cell]. UREAtex_iso2_enzyme concentration (µmol), encoded by ompF.
- 3 macromolecule b2215 (P06996) [outer membrane] + 435.6 rev efficiency GLCUR1Ptex_iso4_enzyme [cytosol] => 1.101 compartment density for om [outer membrane] + 1.101 compartment density for cell [cell]. GLCUR1Ptex_iso4_enzyme concentration (µmol), encoded by ompC.
- 3 macromolecule b0241 (P02932) [outer membrane] + 110.88 rev efficiency PYDXtex_iso1_enzyme [cytosol] => 1.053 compartment density for om [outer membrane] + 1.053 compartment density for cell [cell]. PYDXtex_iso1_enzyme concentration (µmol), encoded by phoE.